One subsystem of gapfilled_cpd10515_c0 (C-CoMP-STC/GEM-mit1002), a genome-scale metabolic model of an organism or community that the file does not name: 23 reactions and 19 genes.
The model file names no subsystems; reactions are grouped by the subsystem or pathway that their identifiers have in BiGG, VMH, KEGG or MetaCyc, so a group may be only a fragment of its pathway.

1. (2S,3S)-3-hydroxy-2-methylbutanoyl-CoA:NAD+ oxidoreductase, EC 1.1.1.178, 1.1.1.35
   NAD + 2-methyl-3-hydroxy-butyryl-CoA <-> NADH + H+ + 2-Methylacetoacetyl-CoA  (cytosol)
   Genes: 1681 or 1248 or 555

2. acetyl-CoA:propanoyl-CoA 2-C-acetyltransferase, EC 2.3.1.16, 2.3.1.9
   Acetyl-CoA + Propionyl-CoA <-> CoA + 2-Methylacetoacetyl-CoA  (cytosol)
   Genes: 1682 or 554 or 1247

3. 2-methylpropanoyl-CoA:enzyme N6-(dihydrolipoyl)lysine S-(2-methylpropanoyl)transferase, EC 2.3.1.168
   Dihydrolipoamide + Isobutyryl-CoA <-> CoA + S-(2-Methylpropionyl)-dihydrolipoamide  (cytosol)
   Genes: 1935

4. rxn07431, EC 1.2.4.4
   Lipoamide + 2-Methyl-1-hydroxypropyl-TPP <-> TPP + S-(2-Methylpropionyl)-dihydrolipoamide  (cytosol)
   Genes: 1934 and 1933

5. rxn07434, EC 1.2.4.4
   TPP + H+ + 3MOP -> CO2 + 2-Methyl-1-hydroxybutyl-TPP  (cytosol)
   Genes: 1934 and 1933

6. rxn07435, EC 1.2.4.4
   Lipoamide + 2-Methyl-1-hydroxybutyl-TPP <-> TPP + S-(2-Methylbutanoyl)-dihydrolipoamide-E  (cytosol)
   Genes: 1934 and 1933

7. rxn07433, EC 1.2.4.4
   Lipoamide + 3-Methyl-1-hydroxybutyl-TPP <-> TPP + S-(3-Methylbutanoyl)-dihydrolipoamide-E  (cytosol)
   Genes: 1934 and 1933

8. rxn07430, EC 1.2.4.4
   TPP + H+ + 3-Methyl-2-oxobutanoate -> CO2 + 2-Methyl-1-hydroxypropyl-TPP  (cytosol)
   Genes: 1934 and 1933

9. rxn07432, EC 1.2.4.4
   TPP + H+ + 4MOP -> CO2 + 3-Methyl-1-hydroxybutyl-TPP  (cytosol)
   Genes: 1934 and 1933

10. 3-methylbutanoyl-CoA:enzyme N6-(dihydrolipoyl)lysine S-(3-methylbutanoyl)transferase, EC 2.3.1.168
   Dihydrolipoamide + Isovaleryl-CoA <-> CoA + S-(3-Methylbutanoyl)-dihydrolipoamide-E  (cytosol)
   Genes: 1935

11. (S)-2-methylbutanoyl-CoA:enzyme N6-(dihydrolipoyl)lysine S-(2-methylbutanoyl)transferase, EC 2.3.1.168
   Dihydrolipoamide + 2-Methylbutyryl-CoA <-> CoA + S-(2-Methylbutanoyl)-dihydrolipoamide-E  (cytosol)
   Genes: 1935

12. (S)-3-Hydroxy-3-methylglutaryl-CoA hydro-lyase (trans-3-methylglutaconyl-CoA-forming), EC 4.2.1.18
   HMG-CoA <-> H2O + 3-Methylglutaconyl-CoA  (cytosol)
   Genes: 1603

13. L-Isoleucine:2-oxoglutarate aminotransferase, EC 2.6.1.42
   2-Oxoglutarate + L-Isoleucine <-> L-Glutamate + 3MOP  (cytosol)
   Genes: 359

14. L-Valine:2-oxoglutarate aminotransferase, EC 2.6.1.42, 2.6.1.6
   2-Oxoglutarate + L-Valine <-> L-Glutamate + 3-Methyl-2-oxobutanoate  (cytosol)
   Genes: 359

15. L-Leucine:2-oxoglutarate aminotransferase, EC 2.6.1.42, 2.6.1.6, 2.6.1.67
   2-Oxoglutarate + L-Leucine <-> L-Glutamate + 4MOP  (cytosol)
   Genes: 359

16. L-leucine:NAD+ oxidoreductase(deaminating), EC 1.4.1.9
   H2O + NAD + L-Leucine <-> NADH + NH3 + H+ + 4MOP  (cytosol)
   Genes: 1120

17. L-Valine:NAD+ oxidoreductase(deaminating), EC 1.4.1.-, 1.4.1.23, 1.4.1.9
   H2O + NAD + L-Valine <-> NADH + NH3 + H+ + 3-Methyl-2-oxobutanoate  (cytosol)
   Genes: 1120

18. (S)-3-Hydroxyisobutyryl-CoA hydro-lyase, EC 4.2.1.17
   H2O + Methacrylyl-CoA <-> (S)-3-Hydroxyisobutyryl-CoA  (cytosol)
   Genes: 1273 or 555 or 2174 or 1681 or 1248 or 2481

19. (S)-3-Hydroxyisobutyryl-CoA hydrolase, EC 3.1.2.4
   H2O + (S)-3-Hydroxyisobutyryl-CoA -> CoA + H+ + 3-Hydroxyisobutyrate  (cytosol)
   Genes: 1900

20. (2S,3S)-3-Hydroxy-2-methylbutanoyl-CoA hydro-liase, EC 4.2.1.17
   2-methyl-3-hydroxy-butyryl-CoA <-> H2O + Tiglyl-CoA  (cytosol)
   Genes: 1273 or 555 or 2174 or 1681 or 1248 or 2481

21. 3-Methylbutanoyl-CoA:(acceptor) 2,3-oxidoreductase, EC 1.3.8.4, 1.3.99.10, 1.3.99.3
   FADH2 + Dimethylacryloyl-CoA -> FAD + H+ + Isovaleryl-CoA  (cytosol)
   Genes: 1605

22. 3-Methylcrotonoyl-CoA:carbon-dioxide ligase (ADP-forming), EC 6.4.1.4
   ATP + H2CO3 + Dimethylacryloyl-CoA -> ADP + Phosphate + H+ + 3-Methylglutaconyl-CoA  (cytosol)
   Genes: 1604 or 1602

23. Propanoyl-CoA:carbon-dioxide ligase (ADP-forming), EC 6.4.1.3
   ATP + Propionyl-CoA + H2CO3 -> ADP + Phosphate + H+ + D-methylmalonyl-CoA  (cytosol)

Genes: 1934, 1933, 1900, 1681, 1248, 555, 1935, 1603, 359, 1120, 1273, 2174, 2481, 1605, 1604, 1602, 1682, 554, 1247

Subsystem: Valine, leucine and isoleucine degradation